One subsystem of AGORA 1.03 Pseudoramibacter alactolyticus ATCC 23263, a genome-scale metabolic model of Pseudoramibacter alactolyticus ATCC 23263: 14 reactions and 10 genes.

reaction | equation | compartment | EC | gene rule | PMID
1-deoxy-D-xylulose 5-phosphate synthase | Glyceraldehyde 3-phosphate + H+ + pyruvate => CO2 + 1-deoxy-D-xylulose 5-phosphate | cytosol | 2.2.1.7 | 887929.3.peg.1504 | -
1-deoxy-D-xylulose reductoisomerase, reversible | 1-deoxy-D-xylulose 5-phosphate + H+ + NADPH <=> 2-C-methyl-D-erythritol 4-phosphate + NADP+ | cytosol | - | g.3589.peg.487 | -
2-C-methyl-D-erythritol 4-phosphate cytidylyltransferase | 2-C-methyl-D-erythritol 4-phosphate + CTP + H+ => 4-(cytidine 5-diphospho)-2-C-methyl-D-erythritol + Diphosphate | cytosol | 2.7.7.60 | g.3589.peg.633 or g.3589.peg.1446 | -
4-(cytidine 5-diphospho)-2-C-methyl-D-erythritol kinase | 4-(cytidine 5-diphospho)-2-C-methyl-D-erythritol + ATP => 2-phospho-4-(cytidine 5-diphospho)-2-C-methyl-D-erythritol + ADP + H+ | cytosol | 2.7.1.148 | g.3589.peg.2137 | -
2-C-methyl-D-erythritol 2,4-cyclodiphosphate synthase | 2-phospho-4-(cytidine 5-diphospho)-2-C-methyl-D-erythritol => 2-C-methyl-D-erythritol 2,4-cyclodiphosphate + CMP | cytosol | 4.6.1.12 | g.3589.peg.813 | -
2C-methyl-D-erythritol 2,4 cyclodiphosphate dehydratase | 2-C-methyl-D-erythritol 2,4-cyclodiphosphate + NADH => 1-hydroxy-2-methyl-2-(E)-butenyl 4-diphosphate + H2O + NAD+ | cytosol | - | g.3589.peg.1104 | -
1-hydroxy-2-methyl-2-(E)-butenyl 4-diphosphate reductase (dmpp) | 1-hydroxy-2-methyl-2-(E)-butenyl 4-diphosphate + H+ + NADH => Dimethylallyl diphosphate + H2O + NAD+ | cytosol | 1.17.1.2 | g.3589.peg.1405 | -
4-hydroxy-3-methylbut-2-enyl diphosphate reductase (NADP), reversible | 1-hydroxy-2-methyl-2-(E)-butenyl 4-diphosphate + H+ + NADPH <=> Dimethylallyl diphosphate + H2O + NADP+ | cytosol | - | g.3589.peg.1405 | -
1-hydroxy-2-methyl-2-(E)-butenyl 4-diphosphate reductase (ipdp) | 1-hydroxy-2-methyl-2-(E)-butenyl 4-diphosphate + H+ + NADH => H2O + Isopentenyl diphosphate + NAD+ | cytosol | 1.17.1.2 | g.3589.peg.1405 | -
geranylgeranyltranstransferase | 2-trans,6-trans,10-trans-geranylgeranyl diphosphate(3-) + Isopentenyl diphosphate => all-trans-Pentaprenyl diphosphate + Diphosphate | cytosol | 2.5.1.81 | g.3589.peg.1812 or g.3589.peg.1635 | -
trans-pentaprenyltranstransferase | Isopentenyl diphosphate + all-trans-Pentaprenyl diphosphate => all-trans-Hexaprenyl diphosphate + Diphosphate | cytosol | 2.5.1.- | g.3589.peg.1812 or g.3589.peg.1635 | -
trans-hexaprenyltranstransferase | all-trans-Hexaprenyl diphosphate + Isopentenyl diphosphate => all-trans-Heptaprenyl diphosphate + Diphosphate | cytosol | 2.5.1.- | g.3589.peg.1812 or (g.3589.peg.1635 and unknown gene) | -
all-trans-Heptaprenyltransferase | all-trans-Heptaprenyl diphosphate + Isopentenyl diphosphate => all-trans-Octaprenyl diphosphate + Diphosphate | cytosol | - | g.3589.peg.1812 | -
isopentenyl-diphosphateNAD(P)+ oxidoreductase | 1-hydroxy-2-methyl-2-(E)-butenyl 4-diphosphate + H+ + NADPH => H2O + Isopentenyl diphosphate + NADP+ | cytosol | - | g.3589.peg.1405 | -

Subsystem: Terpenoid backbone biosynthesis